A KEGG organism pathway
Organism: Salmonella bongori N268-08 (Prokaryotes > Bacteria > Enterobacteria > Salmonella)
Projected from a reference pathway through KEGG orthologs, so not all of it need apply to this organism.

Reaction sequence 1
(1) L-Arginine => N2-Succinyl-L-arginine. Succinyl-CoA + L-Arginine <=> CoA + N2-Succinyl-L-arginine (R00832, EC 2.3.1.109). Catalysed by arginine N-succinyltransferase: A464_1259.
(2) N2-Succinyl-L-arginine => N2-Succinyl-L-ornithine. N2-Succinyl-L-arginine + 2 H2O <=> N2-Succinyl-L-ornithine + CO2 + 2 Ammonia (R04189, EC 3.5.3.23). Catalysed by succinylarginine dihydrolase: A464_1261.
(3) N2-Succinyl-L-ornithine => N-Succinyl-L-glutamate 5-semialdehyde. N2-Succinyl-L-ornithine + 2-Oxoglutarate <=> N-Succinyl-L-glutamate 5-semialdehyde + L-Glutamate (R04217, EC 2.6.1.81). Catalysed by succinylornithine aminotransferase: A464_1258.
(4) N-Succinyl-L-glutamate 5-semialdehyde => N-Succinyl-L-glutamate. N-Succinyl-L-glutamate 5-semialdehyde + NAD+ + H2O <=> N-Succinyl-L-glutamate + NADH + H+ (R05049, EC 1.2.1.71). Catalysed by succinylglutamic semialdehyde dehydrogenase: A464_1260.
(5) N-Succinyl-L-glutamate => L-Glutamate. N-Succinyl-L-glutamate + H2O <=> L-Glutamate + Succinate (R00411, EC 3.5.1.96). Catalysed by succinylglutamate desuccinylase: A464_1262.

Reaction sequence 2
(1) L-Arginine => Agmatine. L-Arginine <=> Agmatine + CO2 (R00566, EC 4.1.1.19). Catalysed by arginine decarboxylase: A464_4290; arginine decarboxylase: A464_3108.
(2) Agmatine => Putrescine. Agmatine + H2O <=> Putrescine + Urea (R01157, EC 3.5.3.11). Catalysed by agmatinase: A464_3107.
(3) New starting compound: S-Adenosyl-L-methionine => S-Adenosylmethioninamine. S-Adenosyl-L-methionine + H+ <=> S-Adenosylmethioninamine + CO2 (R00178, EC 4.1.1.50). Catalysed by S-adenosylmethionine decarboxylase: A464_166.
(4) S-Adenosylmethioninamine + Putrescine => Spermidine. S-Adenosylmethioninamine + Putrescine <=> 5'-Methylthioadenosine + Spermidine (R01920, EC 2.5.1.16). Catalysed by spermidine synthase: A464_167.

Reaction sequence 3
(1) L-Glutamate => L-Glutamyl 5-phosphate. ATP + L-Glutamate <=> ADP + L-Glutamyl 5-phosphate (R00239, EC 2.7.2.11). Catalysed by glutamate 5-kinase: A464_278.
(2) L-Glutamyl 5-phosphate => L-Glutamate 5-semialdehyde. L-Glutamate 5-semialdehyde + Orthophosphate + NADP+ <=> L-Glutamyl 5-phosphate + NADPH + H+ (R03313, EC 1.2.1.41). Catalysed by glutamate-5-semialdehyde dehydrogenase: A464_279.
(3) L-Glutamate 5-semialdehyde <=> (S)-1-Pyrroline-5-carboxylate. L-Glutamate 5-semialdehyde <=> (S)-1-Pyrroline-5-carboxylate + H2O (R03314). Non-enzymatic.
(4) (S)-1-Pyrroline-5-carboxylate <=> L-Proline. L-Proline + NADP+ <=> (S)-1-Pyrroline-5-carboxylate + NADPH + H+ (R01251, EC 1.5.1.2). Catalysed by pyrroline-5-carboxylate reductase: A464_343.

Reaction sequence 4
(1) L-Proline => (S)-1-Pyrroline-5-carboxylate. L-Proline + Quinone <=> (S)-1-Pyrroline-5-carboxylate + Hydroquinone (R01253, EC 1.5.5.2). Catalysed by RHH-type transcriptional regulator, proline utilization regulon repressor / proline dehydrogenase / delta 1-pyrroline-5-carboxylate dehydrogenase: A464_1062.
(2) (S)-1-Pyrroline-5-carboxylate <=> L-Glutamate 5-semialdehyde. L-Glutamate 5-semialdehyde <=> (S)-1-Pyrroline-5-carboxylate + H2O (R03314). Non-enzymatic.
(3) L-Glutamate 5-semialdehyde => L-Glutamate. L-Glutamate 5-semialdehyde + NADP+ + H2O <=> L-Glutamate + NADPH + H+ (R13148, EC 1.2.1.88). Catalysed by RHH-type transcriptional regulator, proline utilization regulon repressor / proline dehydrogenase / delta 1-pyrroline-5-carboxylate dehydrogenase: A464_1062.

Further reactions
(S)-1-Pyrroline-5-carboxylate <=> L-Proline. L-Proline + NAD+ <=> (S)-1-Pyrroline-5-carboxylate + NADH + H+ (R01248, EC 1.5.1.2). Catalysed by pyrroline-5-carboxylate reductase: A464_343.
L-Ornithine => Putrescine. L-Ornithine <=> Putrescine + CO2 (R00670, EC 4.1.1.17). Catalysed by ornithine decarboxylase: A464_3136, A464_662.
4-Aminobutyraldehyde => 4-Aminobutanoate. 4-Aminobutyraldehyde + NAD+ + H2O <=> 4-Aminobutanoate + NADH + H+ (R02549, EC 1.2.1.19). Catalysed by aminobutyraldehyde dehydrogenase: A464_1629.
Putrescine => N-Acetylputrescine. Acetyl-CoA + Putrescine <=> CoA + N-Acetylputrescine (R01154, EC 2.3.1.57). Catalysed by diamine N-acetyltransferase: A464_1522.
Putrescine => 4-Aminobutyraldehyde. Putrescine + 2-Oxoglutarate <=> 4-Aminobutyraldehyde + L-Glutamate (R01155, EC 2.6.1.82). Catalysed by putrescine aminotransferase: A464_3296.
Creatinine => N-Methylhydantoin. Creatinine + H2O <=> N-Methylhydantoin + Ammonia (R02922, EC 3.5.4.21). Catalysed by cytosine/creatinine deaminase: A464_3421.
L-Glutamate 5-semialdehyde => L-Glutamate. L-Glutamate 5-semialdehyde + NAD+ + H2O <=> L-Glutamate + NADH + H+ (R00245, EC 1.2.1.88). Catalysed by RHH-type transcriptional regulator, proline utilization regulon repressor / proline dehydrogenase / delta 1-pyrroline-5-carboxylate dehydrogenase: A464_1062.
(S)-1-Pyrroline-5-carboxylate => L-Glutamate. (S)-1-Pyrroline-5-carboxylate + NAD+ + 2 H2O <=> L-Glutamate + NADH + H+ (R00707, EC 1.2.1.88). Catalysed by RHH-type transcriptional regulator, proline utilization regulon repressor / proline dehydrogenase / delta 1-pyrroline-5-carboxylate dehydrogenase: A464_1062.
L-1-Pyrroline-3-hydroxy-5-carboxylate => Hydroxyproline. Hydroxyproline + NAD+ <=> L-1-Pyrroline-3-hydroxy-5-carboxylate + NADH + H+ (R03291, EC 1.5.1.2). Catalysed by pyrroline-5-carboxylate reductase: A464_343.
L-1-Pyrroline-3-hydroxy-5-carboxylate => Hydroxyproline. Hydroxyproline + NADP+ <=> L-1-Pyrroline-3-hydroxy-5-carboxylate + NADPH + H+ (R03293, EC 1.5.1.2). Catalysed by pyrroline-5-carboxylate reductase: A464_343.
L-4-Hydroxyglutamate semialdehyde => L-erythro-4-Hydroxyglutamate. L-erythro-4-Hydroxyglutamate + NADH + H+ <=> L-4-Hydroxyglutamate semialdehyde + NAD+ + H2O (R05051, EC 1.2.1.88). Catalysed by RHH-type transcriptional regulator, proline utilization regulon repressor / proline dehydrogenase / delta 1-pyrroline-5-carboxylate dehydrogenase: A464_1062.
L-erythro-4-Hydroxyglutamate => (4R)-4-Hydroxy-2-oxoglutarate. L-erythro-4-Hydroxyglutamate + 2-Oxoglutarate <=> (4R)-4-Hydroxy-2-oxoglutarate + L-Glutamate (R05052, EC 2.6.1.1). Catalysed by aspartate aminotransferase: A464_926.
L-1-Pyrroline-3-hydroxy-5-carboxylate => L-erythro-4-Hydroxyglutamate. L-1-Pyrroline-3-hydroxy-5-carboxylate + NAD+ + 2 H2O <=> L-erythro-4-Hydroxyglutamate + NADH + H+ (R04444, EC 1.2.1.88). Catalysed by RHH-type transcriptional regulator, proline utilization regulon repressor / proline dehydrogenase / delta 1-pyrroline-5-carboxylate dehydrogenase: A464_1062.
L-1-Pyrroline-3-hydroxy-5-carboxylate => L-erythro-4-Hydroxyglutamate. L-1-Pyrroline-3-hydroxy-5-carboxylate + NADP+ + 2 H2O <=> L-erythro-4-Hydroxyglutamate + NADPH + H+ (R04445, EC 1.2.1.88). Catalysed by RHH-type transcriptional regulator, proline utilization regulon repressor / proline dehydrogenase / delta 1-pyrroline-5-carboxylate dehydrogenase: A464_1062.

This pathway is Arginine and proline metabolism - Salmonella bongori N268-08.
KEGG pathway sbz00330
Class: Metabolism > Amino acid metabolism

Modules complete in this genome
Polyamine biosynthesis, arginine => agmatine => putrescine => spermidine (M00133)
Proline biosynthesis, glutamate => proline (M00015)
Arginine succinyltransferase pathway, arginine => glutamate (M00879)
Proline degradation, proline => glutamate (M00970)
